bin89.mdl (vicru93/Community-scale-metabolic-modelling-in-AD): genome-scale metabolic model of an organism or community that the file does not name
File bin89.mdl.xml in the GitHub repository vicru93/Community-scale-metabolic-modelling-in-AD.

The model has 1036 reactions, 1022 metabolites and 1063 genes. Metabolites by compartment: cytosol 933, extracellular space 89.
The model file names no subsystems; reactions are grouped by the subsystem or pathway that their identifiers have in BiGG, VMH, KEGG or MetaCyc, so a group may be only a fragment of its pathway.

Subsystems (reactions, genes):
- Reactions with no subsystem: 138, 239
- Exchange and demand reactions: 91, 0
- Purine metabolism: 63, 77
- Transport: 51, 60
- Pyrimidine metabolism: 47, 47
- Fatty acid biosynthesis: 35, 32
- Glycerophospholipid metabolism: 31, 10
- Valine, leucine and isoleucine degradation: 21, 17
- Porphyrin and chlorophyll metabolism: 20, 9
- Arginine and proline metabolism: 19, 22
- Glycolysis / Gluconeogenesis: 17, 41
- Terpenoid backbone biosynthesis: 16, 20
- Alanine, aspartate and glutamate metabolism: 16, 46
- Glycine, serine and threonine metabolism: 16, 29
- Histidine metabolism: 16, 14
- Cysteine and methionine metabolism: 16, 26
- Lipopolysaccharide biosynthesis: 15, 24
- Nicotinate and nicotinamide metabolism: 14, 27
- Folate biosynthesis: 13, 17
- Citrate cycle (TCA cycle): 13, 29
- Ubiquinone and other terpenoid-quinone biosynthesis: 12, 16
- Phenylalanine, tyrosine and tryptophan biosynthesis: 12, 16
- Pantothenate and CoA biosynthesis: 11, 11
- Lysine biosynthesis: 11, 19
- Transport, Inner Membrane: 10, 8
- Amino sugar and nucleotide sugar metabolism: 10, 15
- Transport, extracellular: 10, 16
- Galactose metabolism: 9, 20
- One carbon pool by folate: 9, 11
- Fatty Acid Degradation: 9, 3
- Inorganic Ion Transport and Metabolism: 9, 21
- Pyruvate metabolism: 9, 19
- Transport, Mitochondrial: 9, 11
- Peptidoglycan biosynthesis: 8, 15
- Murein Recycling: 8, 8
- Pentose phosphate pathway: 8, 22
- Starch and sucrose metabolism: 7, 19
- Cell Envelope Biosynthesis: 7, 5
- Propanoate metabolism: 7, 15
- biotin biosynthesis I: 7, 8
- Fructose and mannose metabolism: 6, 9
- Streptomycin biosynthesis: 6, 20
- Vitamin B6 metabolism: 6, 8
- Alternate Carbon Metabolism: 6, 14
- Nitrogen metabolism: 6, 8
- Fatty acid elongation: 6, 1
- Valine, leucine and isoleucine biosynthesis: 6, 6
- Tryptophan metabolism: 5, 3
- Oxidative Phosphorylation: 5, 10
- Cofactor and Prosthetic Group Biosynthesis: 5, 0
- Lysine degradation: 4, 3
- Cysteine Metabolism: 4, 10
- superpathway of chorismate metabolism: 4, 3
- Methane metabolism: 4, 6
- Tyrosine metabolism: 4, 7
- Sulfur metabolism: 4, 11
- Carotenoid biosynthesis: 3, 2
- Riboflavin metabolism: 3, 4
- Citric Acid Cycle: 3, 7
- Glyoxylate and dicarboxylate metabolism: 3, 6
- D-Glutamine and D-glutamate metabolism: 3, 6
- Glutathione metabolism: 3, 10
- beta-Alanine metabolism: 3, 6
- Nucleotide Salvage Pathway: 3, 2
- Benzoate degradation: 2, 6
- Amino Acid Metabolism: 2, 3
- Taurine and hypotaurine metabolism: 2, 4
- Inositol phosphate metabolism: 2, 2
- Carbon fixation in photosynthetic organisms: 2, 8
- Carbon fixation pathways in prokaryotes: 2, 8
- Lipoic acid metabolism: 2, 2
- Murein Biosynthesis: 2, 2
- Butanoate metabolism: 2, 14
- Phenylalanine metabolism: 2, 9
- Fatty acid activation: 2, 12
- D-Alanine metabolism: 2, 5
- aerobic respiration I (cytochrome c): 2, 6
- enterobacterial common antigen biosynthesis: 2, 4
- Thiamine metabolism: 2, 2
- long-chain fatty acid activation: 2, 12
- molybdenum cofactor biosynthesis: 2, 4
- Transport, Outer Membrane Porin: 2, 0
- Pentose and glucuronate interconversions: 1, 3
- superpathway of (Kdo)2-lipid A biosynthesis: 1, 2
- Transport, Endoplasmic Reticular: 1, 2
- Selenoamino acid metabolism: 1, 2
- Cyanoamino acid metabolism: 1, 2
- L-lysine biosynthesis I: 1, 4
- Peptidoglycan Metabolism: 1, 2
- Purine and Pyrimidine Biosynthesis: 1, 2
- 1,3-propanediol biosynthesis (engineered): 1, 2
- superoxide radicals degradation: 1, 6
- Respiration: 1, 2
- Oxidoreduction of electron transfer metabolites: 1, 4
- rubber biosynthesis: 1, 2
- Lipopolysaccharide Biosynthesis / Recycling: 1, 2
- Lipid A-core biosynthesis (E. coli K-12): 1, 4
- Methionine Metabolism: 1, 2
- trehalose degradation III: 1, 2
- acetoin degradation: 1, 1
- hydrogen oxidation III (anaerobic, NADP): 1, 1
- Nucleotide Metabolism: 1, 2
- Aminobenzoate degradation: 1, 2
- 9-decynoate biosynthesis: 1, 2
- Cofactor and Prosthetic Group Metabolism: 1, 2
- sedoheptulose bisphosphate bypass: 1, 2
- ROS Detoxification: 1, 2
- Glycerolipid metabolism: 1, 2
- thiazole biosynthesis II (aerobic bacteria): 1, 2
- pyruvate fermentation to acetate and lactate I: 1, 2
- bis(tungstenpterin) cofactor biosynthesis: 1, 2
- ATP biosynthesis: 1, 16
- assimilatory sulfate reduction III: 1, 2
- methylerythritol phosphate pathway I: 1, 2
- Entner-Doudoroff pathway III (semi-phosphorylative): 1, 2
- thioredoxin pathway: 1, 4
- glycogen degradation I: 1, 2
- thiazole component of thiamine diphosphate biosynthesis I: 1, 3
- Transport, Peroxisomal: 1, 0
- aminopropanol phosphate biosynthesis II: 1, 0
- L-lysine degradation VII: 1, 0
- Teichoic acid biosynthesis: 1, 0
- superpathway of phospholipid biosynthesis I (bacteria): 1, 0
- Synthesis and degradation of ketone bodies: 1, 0
- L-isoleucine degradation I: 1, 0
- L-valine degradation I: 1, 0
- ophiobolin F biosynthesis: 1, 0

Biomass reaction GramNegativeBiomass: 0.0121667 DNA + 0.544167 Protein + 0.191167 mRNA + 0.00160004 CoA + 0.00160004 ACP + 0.00160004 NAD + 0.00160004 NADP + 0.00160004 K+ + 0.00160004 Mg + 0.00160004 fe3 + 0.00160004 Ca2+ + 0.00160004 Cl- + 0.00160004 Co2+ + 0.00160004 Cu2+ + 0.00160004 FAD + 0.00160004 Fe2+ + 0.00160004 Mn2+ + 0.00160004 Sulfate + 0.00160004 Zn2+ + 0.00160004 Pyridoxal phosphate + 0.00160004 Riboflavin + 0.00160004 S-Adenosyl-L-methionine + 0.00160004 10-Formyltetrahydrofolate + 0.00160004 Tetrahydrofolate + 0.00160004 5-Methyltetrahydrofolate + 0.00160004 GSH + 0.00160004 Heme + 0.00160004 Siroheme + 0.00160004 Spermidine + 0.00160004 Putrescine + 0.00160004 TPP + 0.00160004 Ubiquinone-8 + 0.00160004 2-Demethylmenaquinone 8 + 0.00160004 Menaquinone 8 + 0.00160004 Calomide + 0.0248035 Stearoylcardiolipin (B. subtilis) + 0.0248035 Phosphatidylglycerol dioctadecanoyl + 0.0248035 phosphatidylethanolamine dioctadecanoyl + 0.0320793 Lauroyl-KDO2-lipid IV(A) + 0.0320793 Bactoprenyl diphosphate + 0.0320793 Peptidoglycan polymer (n subunits) + 40 ATP + 40 H2O => 0.00160004 apo-ACP + 39.9984 Phosphate + 0.00160004 Dimethylbenzimidazole + 0.00160004 Cobinamide + 0.0320793 Peptidoglycan polymer (n-1 subunits) + 40 ADP + 40 H+ + Biomass